One subsystem of EMBL GEMs Mesoflavibacter zeaxanthinifaciens DSM 18436, a genome-scale metabolic model of Mesoflavibacter zeaxanthinifaciens DSM 18436: 3 reactions and 2 genes.
The model file names no subsystems; reactions are grouped by the subsystem or pathway that their identifiers have in BiGG, VMH, KEGG or MetaCyc, so a group may be only a fragment of its pathway.

1. Allantoin transport in via proton symport
   Allantoin [extracellular space] + H+ [extracellular space] <-> Allantoin [cytosol] + H+ [cytosol]

2. Deoxyadenosine kinase, EC 2.7.1.76
   ATP + Deoxyadenosine -> ADP + DAMP + H+  (cytosol)
   Genes: WP_027880514.1

3. Deoxyguanosine kinase, EC 2.7.1.113, 2.7.1.145, 2.7.1.74
   ATP + Deoxyguanosine -> ADP + DGMP + H+  (cytosol)
   Genes: WP_027880490.1

Genes: WP_027880514.1, WP_027880490.1

Subsystem: Purine metabolism